One subsystem of Clostridium_sp_M62 (aitorres2/Analysis-of-Metabolic-Interactions-in-a-Synthetic-Consortium-Including-Butyrogenic-Gut-Microbes), a genome-scale metabolic model of an organism or community that the file does not name: 59 reactions and 1 gene.

- H2O + NADP + 2,5-Dioxopentanoate <-> 2 H+ + 2-Oxoglutarate + NADPH in the cytosol. 2,5-dioxopentanoate:NADP+ 5-oxidoreductase (EC 1.2.1.3, 1.1.1.70), encoded by contig_16_146275_145247.
- H2O + NAD + Acetaldehyde -> 2 H+ + NADH + Acetate in the cytosol. Acetaldehyde:NAD+ oxidoreductase (EC 1.2.1.3, 1.1.1.70), encoded by contig_16_146275_145247.
- 2 H+ + NADH + beta-Alanine <-> H2O + NAD + 3-Aminopropanal in the cytosol. 3-aminopropanal:NAD+ oxidoreductase (EC 1.2.1.3, 1.1.1.70), encoded by contig_16_146275_145247.
- ATP + CoA + Butyrate -> PPi + H+ + AMP + Butyryl-CoA in the cytosol. Butanoate:CoA ligase (AMP-forming) (EC 6.2.1.3), no gene assigned.
- ATP + CoA + Palmitate -> PPi + H+ + AMP + Palmitoyl-CoA in the cytosol. Palmitate:CoA ligase (AMP-forming) (EC 6.2.1.3), no gene assigned.
- H2O + NAD + D-Glyceraldehyde -> 2 H+ + NADH + Glycerate in the cytosol. D-Glyceraldehyde:NAD+ oxidoreductase (EC 1.2.1.3, 1.1.1.70), encoded by contig_16_146275_145247.
- H2O + NADP + 4-Aminobutanal -> 2 H+ + NADPH + GABA in the cytosol. 4-Aminobutyraldehyde:NAD+ oxidoreductase (EC 1.2.1.3, 1.1.1.70), encoded by contig_16_146275_145247.
- H2O + NAD + 4-Aminobutanal -> 2 H+ + NADH + GABA in the cytosol. 4-aminobutanal:NAD+ 1-oxidoreductase (EC 1.2.1.3, 1.1.1.70), encoded by contig_16_146275_145247.
- H2O + NAD + Indoleacetaldehyde <-> 2 H+ + NADH + Indoleacetate in the cytosol. Indole-3-acetaldehyde:NAD+ oxidoreductase (EC 1.2.1.3, 1.1.1.70), encoded by contig_16_146275_145247.
- H2O + NAD + 2-Propyn-1-al <-> 2 H+ + NADH + Propynoate in the cytosol. 2-Propyn-1-al:NAD+ oxidoreductase (EC 1.2.1.3, 1.1.1.70), encoded by contig_16_146275_145247.
- 2 H2O + NAD + Glucurone -> 3 H+ + NADH + D-Glucarate in the cytosol. D-Glucuronolactone:NAD+ oxidoreductase (EC 1.2.1.3, 1.1.1.70), encoded by contig_16_146275_145247.
- H2O + NAD + 4-Trimethylammoniobutanal <-> 2 H+ + NADH + gamma-butyrobetaine in the cytosol. 4-Trimethylammoniobutanal:NAD+ 1-oxidoreductase (EC 1.2.1.3, 1.1.1.70), encoded by contig_16_146275_145247.
- H2O + NAD + Protocatechuatealdehyde <-> 2 H+ + NADH + Homoprotocatechuate in the cytosol. 3,4-Dihydroxyphenylacetaldehyde:NAD+ oxidoreductase (EC 1.2.1.3, 1.1.1.70), encoded by contig_16_146275_145247.
- H2O + NAD + 3-Oxo-2-methylpropanoate <-> 2 H+ + NADH + Methylmalonate in the cytosol. (S)-Methylmalonate semialdehyde:NAD+ oxidoreductase (EC 1.2.1.3, 1.1.1.70), encoded by contig_16_146275_145247.
- H2O + NAD + Imidazole acetaldehyde <-> 2 H+ + NADH + 4-Imidazoleacetate in the cytosol. Imidazole acetaldehyde:NAD+ oxidoreductase (EC 1.2.1.3, 1.1.1.70), encoded by contig_16_146275_145247.
- H2O + NAD + 3alpha,7alpha-Dihydroxy-5beta-cholestan-26-al <-> 2 H+ + NADH + 3alpha,7alpha-Dihydroxy-5beta-cholestanate in the cytosol. 3alpha,7alpha-Dihydroxy-5beta-cholestan-26-al:NAD+ oxidoreductase (EC 1.2.1.3, 1.1.1.70), encoded by contig_16_146275_145247.
- H2O + NAD + 3,4-Dihydroxymandelaldehyde <-> 2 H+ + NADH + Dihydroxymandelic acid in the cytosol. 3,4-Dihydroxymandelaldehyde:NAD+ oxidoreductase (EC 1.2.1.3, 1.1.1.70), encoded by contig_16_146275_145247.
- H2O + NAD + 3-Methoxy-4-hydroxyphenylglycolaldehyde <-> 2 H+ + NADH + Vanillylmandelic acid in the cytosol. 3-Methoxy-4-hydroxyphenylglycolaldehyde:NAD+ oxidoreductase (EC 1.2.1.3, 1.1.1.70), encoded by contig_16_146275_145247.
- H2O + NAD + 5-Hydroxyindoleacetaldehyde <-> 2 H+ + NADH + 5-Hydroxyindoleacetate in the cytosol. 5-Hydroxyindoleacetaldehyde:NAD+ oxidoreductase (EC 1.2.1.3, 1.1.1.70), encoded by contig_16_146275_145247.
- H2O + NAD + N4-Acetylaminobutanal <-> 2 H+ + NADH + 4-Acetamidobutanoate in the cytosol. N4-Acetylaminobutanal:NAD+ oxidoreductase (EC 1.2.1.3, 1.1.1.70), encoded by contig_16_146275_145247.
- H2O + NAD + 2-Chloroethanal <-> 2 H+ + NADH + Chloroacetic acid in the cytosol. Chloroacetaldehyde:NAD+ oxidoreductase (EC 1.2.1.3, 1.1.1.70), encoded by contig_16_146275_145247.
- H2O + NAD + Perillaldehyde <-> 2 H+ + NADH + Perillic acid in the cytosol. Aldehyde:NAD+ oxidoreductase (EC 1.2.1.3, 1.1.1.70), encoded by contig_16_146275_145247.
- ATP + CoA + fa1 -> PPi + AMP + fa1coa in the cytosol. FACOAL140(ISO) (EC 6.2.1.3), no gene assigned.
- ATP + CoA + fa4 -> PPi + AMP + fa4coa in the cytosol. FACOAL150(anteiso) (EC 6.2.1.3), no gene assigned.
- ATP + CoA + fa3 -> PPi + AMP + fa3coa in the cytosol. FACOAL150(ISO) (EC 6.2.1.3), no gene assigned.
- ATP + CoA + fa6 -> PPi + AMP + fa6coa in the cytosol. FACOAL160(ISO) (EC 6.2.1.3), no gene assigned.
- ATP + CoA + fa12 -> PPi + AMP + fa12coa in the cytosol. FACOAL170(anteiso) (EC 6.2.1.3), no gene assigned.
- ATP + CoA + fa11 -> PPi + AMP + fa11coa in the cytosol. FACOAL170(ISO) (EC 6.2.1.3), no gene assigned.
- ATP + CoA + Myristic acid -> PPi + H+ + AMP + Myristoyl-CoA in the cytosol. acyl-coenzyme A ligase (EC 6.2.1.3), no gene assigned.
- H+ + NAD + 2 Reduced rubredoxin <-> NADH + 2 Oxidized rubredoxin in the cytosol. Rubredoxin:NAD+ oxidoreductase (EC 1.18.1.3), no gene assigned.
- ATP [cytosol] + CoA [cytosol] + H+ [extracellular space] + Decanoate [extracellular space] -> PPi [cytosol] + 2 H+ [cytosol] + AMP [cytosol] + Decanoyl-CoA [cytosol]. fatty-acid-CoA ligase (decanoate transport via vectoral Co-A coupling) (EC 6.2.1.3), no gene assigned.
- ATP [cytosol] + CoA [cytosol] + H+ [extracellular space] + ddca [extracellular space] -> PPi [cytosol] + 2 H+ [cytosol] + AMP [cytosol] + Lauroyl-CoA [cytosol]. fatty-acid-CoA ligase (dodecanoate transport via vectoral Co-A coupling) (EC 6.2.1.3), no gene assigned.
- ATP [cytosol] + CoA [cytosol] + H+ [extracellular space] + Myristic acid [extracellular space] -> PPi [cytosol] + 2 H+ [cytosol] + AMP [cytosol] + Myristoyl-CoA [cytosol]. fatty-acid-CoA ligase (tetradecanoate transport via vectoral Co-A coupling) (EC 6.2.1.3), no gene assigned.
- ATP [cytosol] + CoA [cytosol] + H+ [extracellular space] + tetradecenoate [extracellular space] -> PPi [cytosol] + H+ [cytosol] + AMP [cytosol] + Tetradecenoyl-CoA [cytosol]. fatty-acid-CoA ligase (tetradecenoate transport via vectoral Co-A coupling) (EC 6.2.1.3), no gene assigned.
- ATP [cytosol] + CoA [cytosol] + H+ [extracellular space] + Palmitate [extracellular space] -> PPi [cytosol] + 2 H+ [cytosol] + AMP [cytosol] + Palmitoyl-CoA [cytosol]. fatty-acid-CoA ligase (hexadecanoate transport via vectoral Co-A coupling) (EC 6.2.1.3), no gene assigned.
- ATP [cytosol] + CoA [cytosol] + H+ [extracellular space] + hexadecenoate [extracellular space] -> PPi [cytosol] + H+ [cytosol] + AMP [cytosol] + Hexadecenoyl-CoA [cytosol]. fatty-acid-CoA ligase (hexadecenoate transport via vectoral Co-A coupling) (EC 6.2.1.3), no gene assigned.
- ATP [cytosol] + CoA [cytosol] + H+ [extracellular space] + ocdca [extracellular space] -> PPi [cytosol] + 2 H+ [cytosol] + AMP [cytosol] + strcoa [cytosol]. fatty-acid-CoA ligase (octadecanoate transport via vectoral Co-A coupling) (EC 6.2.1.3), no gene assigned.
- ATP [cytosol] + CoA [cytosol] + H+ [extracellular space] + octadecenoate [extracellular space] -> PPi [cytosol] + H+ [cytosol] + AMP [cytosol] + Octadecenoyl-CoA [cytosol]. fatty-acid-CoA ligase (octadecenoate transport via vectoral Co-A coupling) (EC 6.2.1.3), no gene assigned.
- ATP [cytosol] + CoA [cytosol] + H+ [extracellular space] + Hexanoate [extracellular space] -> PPi [cytosol] + 2 H+ [cytosol] + AMP [cytosol] + Hexanoyl-CoA [cytosol]. fatty-acid-CoA ligase (hexanoate transport via vectoral Co-A coupling) (EC 6.2.1.3), no gene assigned.
- ATP [cytosol] + CoA [cytosol] + H+ [extracellular space] + octanoate [extracellular space] -> PPi [cytosol] + 2 H+ [cytosol] + AMP [cytosol] + Octanoyl-CoA [cytosol]. fatty-acid-CoA ligase (octanoate transport via vectoral Co-A coupling) (EC 6.2.1.3), no gene assigned.
- ATP + CoA + octadecynoate -> PPi + AMP + Octadecynoyl-CoA in the cytosol. fatty-acid--CoA ligase (octadecynoate) (EC 6.2.1.3), no gene assigned.
- ATP + CoA + ocdca -> PPi + H+ + AMP + strcoa in the cytosol. acyl-coenzyme A ligase (EC 6.2.1.3), no gene assigned.
- ATP + CoA + ddca -> PPi + H+ + AMP + Lauroyl-CoA in the cytosol. acyl-coenzyme A ligase (EC 6.2.1.3), no gene assigned.
- ATP + CoA + Decanoate -> PPi + H+ + AMP + Decanoyl-CoA in the cytosol. fatty-acid--CoA ligase (decanoate), peroxisomal (EC 6.2.1.3), no gene assigned.
- H2O + NAD + octanal <-> 2 H+ + NADH + octanoate in the cytosol. 1-octanal dehydrogenase (NAD+) (EC 1.2.1.3, 1.1.1.70), encoded by contig_16_146275_145247.
- ATP + CoA + octanoate -> PPi + H+ + AMP + Octanoyl-CoA in the cytosol. octanoyl-CoA ligase (EC 6.2.1.3), no gene assigned.
- H2O + NAD + 1-Octanal <-> 2 H+ + NADH + octanoate in the cytosol. fatty aldehyde dehydrogenase (EC 1.2.1.3, 1.1.1.70), encoded by contig_16_146275_145247.
- ATP + CoA + Fatty acid (Iso-C16:1) <-> PPi + H+ + AMP + Iso-C16:1 CoA in the cytosol. fatty-acid--CoA ligase (Iso-C16:1) (EC 6.2.1.3), no gene assigned.
- ATP + CoA + Fatty acid (Anteiso-C17:1) <-> PPi + H+ + AMP + Anteiso-C17:1 CoA in the cytosol. fatty-acid--CoA ligase (anteiso-C17:1) (EC 6.2.1.3), no gene assigned.
- ATP + CoA + Fatty acid (Iso-C17:1) <-> PPi + H+ + AMP + Iso-C17:1 CoA in the cytosol. fatty-acid--CoA ligase (Iso-C17:1) (EC 6.2.1.3), no gene assigned.
- ATP + CoA + fa1 -> PPi + AMP + Iso-C14:0 CoA in the cytosol. fatty-acid--CoA ligase (Iso-C14:0) (EC 6.2.1.3), no gene assigned.
- ATP + CoA + fa4 -> PPi + AMP + Anteiso-C15:0 CoA in the cytosol. fatty-acid--CoA ligase (anteiso-C15:0) (EC 6.2.1.3), no gene assigned.
- ATP + CoA + fa3 -> PPi + AMP + Iso-C15:0 CoA in the cytosol. fatty-acid--CoA ligase (Iso-C15:0) (EC 6.2.1.3), no gene assigned.
- ATP + CoA + fa6 -> PPi + AMP + Iso-C16:0 CoA in the cytosol. fatty-acid--CoA ligase (Iso-C16:0) (EC 6.2.1.3), no gene assigned.
- ATP + CoA + fa11 -> PPi + AMP + Iso-C17:0 CoA in the cytosol. fatty-acid--CoA ligase (Iso-C17:0) (EC 6.2.1.3), no gene assigned.
- ATP + CoA + Oleate -> PPi + H+ + AMP + cis-octadec-9-enoyl-coa in the cytosol. acyl coa transferase (c18:1(c9)) (EC 6.2.1.3), no gene assigned.
- H2O + NADP + Acetaldehyde -> 2 H+ + NADPH + Acetate in the cytosol. aldehyde dehydrogenase, putative / antiquitin, putative (EC 1.2.1.3, 1.1.1.70), encoded by contig_16_146275_145247.
- H2O + NAD + 3-Butyn-1-al <-> 2 H+ + NADH + 3-Butynoate in the cytosol. 3-Butyn-1-al:NAD+ oxidoreductase (EC 1.2.1.3, 1.1.1.70), encoded by contig_16_146275_145247.
- H2O + NAD + 2-Oxopropanal -> 2 H+ + Pyruvate + NADH in the cytosol. ALDEHYDE DEHYDROGENASE (EC 1.2.1.3, 1.1.1.70), encoded by contig_16_146275_145247.

Subsystem: octane oxidation